No description (dengxiao01/model_contorl): Nitrogen metabolism
Organism: Bacillus anthracis
3 reactions and 2 genes.
The model file names no subsystems; reactions are grouped by the subsystem or pathway that their identifiers have in BiGG, VMH, KEGG or MetaCyc, so a group may be only a fragment of its pathway.

reaction | equation | compartment | EC | gene rule | PMID
mnxr192001 | NADH + 2 nitric oxide + 2 O2 <-> H(+) + 2 nitrate + NAD(+) | generic compartment 1 | 1.14.12.17 | hmp;BA_1467;GBAA_1467;BAS1357 | -
mnxr192003 | 2 nitric oxide + 2 O2 + NADPH <-> H(+) + NADP(+) + 2 nitrate | generic compartment 1 | 1.14.12.17 | hmp;BA_1467;GBAA_1467;BAS1357 | -
mnxr99615 | formamide + H2O <-> formate + NH4(+) | generic compartment 1 | 3.5.1.49 | amiF;BA_4149;GBAA_4149;BAS3851 | -